One subsystem of 997879.7 (emmamglass/PATHGENN), a genome-scale metabolic model of Bacteroides fragilis CL03T12C07: 17 reactions and 12 genes.
The model file names no subsystems; reactions are grouped by the subsystem or pathway that their identifiers have in BiGG, VMH, KEGG or MetaCyc, so a group may be only a fragment of its pathway.
Gene identifiers with a prefix, such as bfb:VU15_16860, appear to be sequence matches in KEGG and can belong to other species.

1. Dihydroxy-Acid Dehydratase, EC 4.2.1.9
   2,3-Dihydroxy-3-methylvalerate -> 3MOP + H2O  (cytosol)
   Genes: bfb:VU15_16860

2. (2R,3S)-3-isopropylmalate:NAD+ oxidoreductase, EC 1.1.1.85
   3-Isopropylmalate + NAD <-> 2-isopropyl-3-oxosuccinate + NADH + H+  (cytosol)
   Genes: bfr:BF3444

3. (R)-citramalate synthase, EC 2.3.1.182
   H2O + Pyruvate + Acetyl-CoA -> D-Citramalate + CoA + H+  (cytosol)
   Genes: bfr:BF3445

4. (R)-2-Methylmalate Hydro-Lyase, EC 4.2.1.35
   D-Citramalate <-> H2O + Citraconate  (cytosol)
   Genes: bfr:BF3446 or bfr:BF3447

5. 2-methylmaleate hydratase
   Citraconate + H2O <-> D-erythro-3-Methylmalate  (cytosol)
   Genes: bfr:BF3446 or bfr:BF3447

6. (2R,3S)-3-methylmalate:NAD+ oxidoreductase, EC 1.1.1.85
   D-erythro-3-Methylmalate + NAD -> 2-Oxobutyrate + NADH + CO2  (cytosol)
   Genes: bfr:BF3444

7. Acetolactate Synthase, EC 2.2.1.6
   Pyruvate + H+ + 2-Oxobutyrate <-> CO2 + 2-Aceto-2-hydroxybutanoate  (cytosol)
   Genes: bfr:BF3761 or bfr:BF3762

8. (S)-2-Aceto-2-hydroxybutanoate:NADP+ oxidoreductase (isomerizing), EC 1.1.1.86, 5.4.99.3
   2-Aceto-2-hydroxybutanoate <-> (R)-3-Hydroxy-3-methyl-2-oxopentanoate  (cytosol)
   Genes: bfr:BF3758

9. (R)-2,3-Dihydroxy-3-methylpentanoate:NADP+ oxidoreductase, EC 1.1.1.86
   NADP + 2,3-Dihydroxy-3-methylvalerate <-> NADPH + H+ + (R)-3-Hydroxy-3-methyl-2-oxopentanoate  (cytosol)
   Genes: bfr:BF3758

10. (S)-2-acetolactate pyruvate-lyase (carboxylating), EC 2.2.1.6, 4.1.3.18
   2 Pyruvate + H+ -> CO2 + (2S)-2-hydroxy-2-methyl-3-oxobutanoate  (cytosol)
   Genes: bfr:BF3761 or bfr:BF3762

11. (R)-2,3-Dihydroxy-3-methylbutanoate:NADP+ oxidoreductase (isomerizing), EC 1.1.1.86
   NADPH + H+ + (2S)-2-hydroxy-2-methyl-3-oxobutanoate <-> NADP + (2R)-2,3-dihydroxy-3-methylbutanoate  (cytosol)
   Genes: bfr:BF3758

12. (R)-2,3-Dihydroxy-3-methylbutanoate hydro-lyase, EC 4.2.1.9
   (2R)-2,3-dihydroxy-3-methylbutanoate -> 3-Methyl-2-oxobutanoate + H2O  (cytosol)
   Genes: bfb:VU15_16860

13. 2-Isopropylmalate Synthase, EC 2.3.3.13, 4.1.3.12
   H2O + Acetyl-CoA + 3-Methyl-2-oxobutanoate -> 2-Isopropylmalate + CoA + H+  (cytosol)
   Genes: acel:acsn021_37080 or bfr:BF3448 or rgn:RGna_03835 or puf:UFO1_2312

14. Isopropylmalate Isomerase, EC 4.2.1.33
   2-Isopropylmalate <-> H2O + 2-Isopropylmaleate  (cytosol)
   Genes: bfr:BF3446 or bfr:BF3447

15. Isopropylmalate Isomerase, EC 4.2.1.33
   3-Isopropylmalate <-> 2-Isopropylmaleate + H2O  (cytosol)
   Genes: bfr:BF3446 or bfr:BF3447

16. (S)-2-Acetolactate methylmutase, EC 1.1.1.86, 5.4.99.3
   (2S)-2-hydroxy-2-methyl-3-oxobutanoate <-> 2-Oxo-3-hydroxyisovalerate  (cytosol)
   Genes: bfr:BF3758

17. (R)-2,3-Dihydroxy-3-methylbutanoate:NADP+ oxidoreductase, EC 1.1.1.86
   NADP + 2,3-Dihydroxy-isovalerate <-> NADPH + H+ + 2-Oxo-3-hydroxyisovalerate  (cytosol)
   Genes: bfr:BF3758

Genes: bfb:VU15_16860, bfr:BF3444, bfr:BF3445, acel:acsn021_37080, bfr:BF3448, rgn:RGna_03835, puf:UFO1_2312, bfr:BF3761, bfr:BF3762, bfr:BF3446, bfr:BF3447, bfr:BF3758

Subsystem: Valine, leucine and isoleucine biosynthesis